Threonine and Lysine Metabolism in Saccharomyces cerevisiae S288C
Subsystem of Results_151012_glucose_0.25_iMM904_NADcorrected_1127_FTHFLm_YPD_g_m_n_c (tlawrence3/Tasmanian-Devil), a genome-scale metabolic model of Saccharomyces cerevisiae S288C. It holds 12 reactions and 9 genes.
The model file names no subsystems; reactions are grouped by the subsystem or pathway that their identifiers have in BiGG, VMH, KEGG or MetaCyc, so a group may be only a fragment of its pathway.

1. L aminoadipate semialdehyde dehydrogenase  NADPH (R_AASAD1), EC 1.2.1.95, 1.2.1.
   L 2 Aminoadipate -> L 2 Aminoadipate 6 semialdehyde  (cytosol)
   Genes: LYS2 [YBR115C] and LYS5 [YGL154C]

2. Saccharopine dehydrogenase  NADP  L glutamate forming (R_SACCD1), EC 1.5.1.10, 1.5.1.9
   L 2 Aminoadipate 6 semialdehyde + L_Glutamate <-> L_Saccharopine  (cytosol)
   Genes: LYS9 [YNR050C]

3. Saccharopine dehydrogenase  NAD  L lysine forming (R_SACCD2), EC 1.5.1.7
   L_Saccharopine <-> 2_Oxoglutarate + L_Lysine  (cytosol)
   Genes: LYS1 [YIR034C]

4. L aminoadipate semialdehyde dehydrogenase  NADH (R_AASAD2), EC 1.2.1.31
   L 2 Aminoadipate -> L 2 Aminoadipate 6 semialdehyde  (cytosol)
   Genes: LYS2 [YBR115C] and LYS5 [YGL154C]

5. Homoserine kinase (R_HSK), EC 2.7.1.39
   L_Homoserine -> O Phospho L homoserine  (cytosol)
   Genes: THR1 [YHR025W]

6. Threonine synthase (R_THRS), EC 4.2.3.1
   O Phospho L homoserine -> L_Threonine  (cytosol)
   Genes: THR4 [YCR053W]

7. 2 methylcitrate dehydratase  mitochondrial (R_MCITDm)
   2 Hydroxybutane 1 2 4 tricarboxylate <-> But 1 ene 1 2 4 tricarboxylate  (mitochondrion)

8. Homoacontinate hydratase  mitochondrial (R_HACNHm), EC 4.2.1.114, 4.2.1.36
   But 1 ene 1 2 4 tricarboxylate <-> Homoisocitrate  (mitochondrion)
   Genes: LYS4 [YDR234W]

9. Homoisocitrate dehydrogenase (R_HICITDm), EC 1.1.1.155, 1.1.1.286, 1.1.1.87
   Homoisocitrate <-> Oxaloglutarate  (mitochondrion)
   Genes: LYS12 [YIL094C]

10. Non enzymatic reaction (R_OXAGm), EC 1.1.1.286, 1.1.1.87
   Oxaloglutarate <-> 2_Oxoadipate + CO2  (mitochondrion)

11. L threonine deaminase  mitochondrial (R_THRD_Lm), EC 4.3.1.19
   L_Threonine -> 2_Oxobutanoate  (mitochondrion)
   Genes: ILV1 [YER086W]

12. 2 Oxobutanoate dehydrogenase (R_OBDHm)
   2_Oxobutanoate + Coenzyme_A -> CO2 + Propanoyl_CoA  (mitochondrion)